Cardiolipin Biosynthesis CL(8:0/13:0/i-15:0/19:0) (SMP0669194)

Organism: Rattus norvegicus
Category: Metabolite Pathway / Metabolic
Propagated by homology from SMP0227792

Summary
Cardiolipin (CL) is an important component of the inner mitochondrial membrane where it constitutes about 20% of the total lipid composition. It is essential for the optimal function of numerous enzymes that are involved in mitochondrial energy metabolism (Wikipedia). Cardiolipin biosynthesis occurs mainly in the mitochondria, but there also exists an alternative synthesis route for CDP-diacylglycerol that takes place in the endoplasmic reticulum. This second route may supplement this pathway. All membrane-localized enzymes are coloured dark green in the image. First, dihydroxyacetone phosphate (or glycerone phosphate) from glycolysis is used by the cytosolic enzyme glycerol-3-phosphate dehydrogenase [NAD(+)] to synthesize sn-glycerol 3-phosphate. Second, the mitochondrial outer membrane enzyme glycerol-3-phosphate acyltransferase esterifies an acyl-group to the sn-1 position of sn-glycerol 3-phosphate to form 1-acyl-sn-glycerol 3-phosphate (lysophosphatidic acid or LPA). Third, the enzyme 1-acyl-sn-glycerol-3-phosphate acyltransferase converts LPA into phosphatidic acid (PA or 1,2-diacyl-sn-glycerol 3-phosphate) by esterifying an acyl-group to the sn-2 position of the glycerol backbone. PA is then transferred to the inner mitochondrial membrane to continue cardiolipin synthesis. Fourth, magnesium-dependent phosphatidate cytidylyltransferase catalyzes the conversion of PA into CDP-diacylglycerol. Fifth, CDP-diacylglycerol--glycerol-3-phosphate 3-phosphatidyltransferase synthesizes phosphatidylglycerophosphate (PGP). Sixth, phosphatidylglycerophosphatase and protein-tyrosine phosphatase dephosphorylates PGP to form phosphatidylglycerol (PG). Last, cardiolipin synthase catalyzes the synthesis of cardiolipin by transferring a phosphatidyl group from a second CDP-diacylglycerol to PG. It requires a divalent metal cation cofactor.

References
PMID 15057822, PMID 22673903, PMID 15489334, PMID 15632090